One subsystem of AGORA2 Escherichia coli P0299917 7, a genome-scale metabolic model of Escherichia coli P0299917 7, version 2.01: 27 reactions and 28 genes.

1. 3-hydroxycinnamate hydroxylase, EC 1.14.13.-
   3-hydroxycinnamic acid + proton + Nicotinamide adenine dinucleotide - reduced + O2 => 2,3-dihydroxicinnamic acid + Water + Nicotinamide adenine dinucleotide  (cytosol)
   Genes: ECP02999177_RS01665
   MetaNetX MNXR156

2. 3-(3-hydroxy-phenyl)propionate hydroxylase, EC 1.14.13.-
   3-(3-hydroxy-phenyl)propionate + proton + Nicotinamide adenine dinucleotide - reduced + O2 => 3-(2,3-Dihydroxyphenyl)propanoate + Water + Nicotinamide adenine dinucleotide  (cytosol)
   Genes: ECP02999177_RS01665
   MetaNetX MNXR162

3. Cinnamate dioxygenase, EC 1.14.12.19, 1.14.12.-
   trans-Cinnamate + proton + Nicotinamide adenine dinucleotide - reduced + O2 => cis-3-(3-carboxyethenyl)-3,5-cyclohexadiene-1,2-diol + Nicotinamide adenine dinucleotide  (cytosol)
   Genes: ECP02999177_RS14235 or ECP02999177_RS14240
   MetaNetX MNXR1169

4. 2,3-dihydroxycinnamate dehydrogenase, EC 1.3.1.87
   cis-3-(3-carboxyethenyl)-3,5-cyclohexadiene-1,2-diol + Nicotinamide adenine dinucleotide => 2,3-dihydroxicinnamic acid + proton + Nicotinamide adenine dinucleotide - reduced  (cytosol)
   Genes: ECP02999177_RS14250
   MetaNetX MNXR1546

5. 3-deoxy-D-arabino-heptulosonate 7-phosphate synthetase, EC 4.1.2.15
   D-Erythrose 4-phosphate + Water + Phosphoenolpyruvate => 2-Dehydro-3-deoxy-D-arabino-heptonate 7-phosphate + hydrogenphosphate  (cytosol)
   Genes: unknown genes and (ECP02999177_RS09900 or ECP02999177_RS14575 or ECP02999177_RS04085)
   MetaNetX MNXR1486

6. 3-dehydroquinate synthase, EC 4.2.3.4
   2-Dehydro-3-deoxy-D-arabino-heptonate 7-phosphate => 3-Dehydroquinate + hydrogenphosphate  (cytosol)
   Genes: ECP02999177_RS18750
   MetaNetX MNXR1594

7. 3-dehydroquinate dehydratase, irreversible, EC 4.2.1.10
   3-Dehydroquinate => 3-Dehydroshikimate + Water  (cytosol)
   Genes: ECP02999177_RS09835
   MetaNetX MNXR55233

8. shikimate dehydrogenase, EC 1.1.1.25
   3-Dehydroshikimate + proton + Nicotinamide adenine dinucleotide phosphate - reduced <=> Nicotinamide adenine dinucleotide phosphate + Shikimate  (cytosol)
   Genes: ECP02999177_RS22315 or ECP02999177_RS09830
   MetaNetX MNXR55917

9. shikimate kinase, EC 2.7.1.71
   ATP + Shikimate => ADP + proton + Shikimate 5-phosphate  (cytosol)
   Genes: 1116053.3.3709_1.peg
   MetaNetX MNXR4842

10. 3-phosphoshikimate 1-carboxyvinyltransferase, EC 2.5.1.19
   Phosphoenolpyruvate + Shikimate 5-phosphate <=> 5-O-(1-Carboxyvinyl)-3-phosphoshikimate + hydrogenphosphate  (cytosol)
   Genes: 1116053.3.1075_6.peg
   MetaNetX MNXR4464

11. chorismate synthase, EC 4.2.3.5
   5-O-(1-Carboxyvinyl)-3-phosphoshikimate => chorismate + hydrogenphosphate  (cytosol)
   Genes: 1116053.3.2609_9.peg
   MetaNetX MNXR1160

12. chorismate mutase, EC 5.4.99.5
   chorismate => Prephenate  (cytosol)
   Genes: 1116053.3.2863_10_13.peg or 1116053.3.2864_10_23.peg
   MetaNetX MNXR1159

13. L-arogenate:2-oxoglutarate aminotransferase, EC 2.6.1.57
   L-Arogenate + Oxaloacetate <=> L-aspartate + Prephenate  (cytosol)
   Genes: 1116053.3.1095_21.peg or 1116053.3.2313_20.peg or 1116053.3.4458_16.peg or 1116053.3.4843_21.peg
   MetaNetX MNXR8691

14. prephenate dehydratase, EC 4.2.1.51
   proton + Prephenate => Carbon dioxide + Water + keto-phenylpyruvate  (cytosol)
   Genes: 1116053.3.2863_10_13.peg
   MetaNetX MNXR4404

15. Phenylalanine Transaminase, EC 2.6.1.1, 2.6.1.42, 2.6.1.5, 2.6.1.57, 2.6.1.58, 2.6.1.9
   2-Oxoglutarate + L-phenylalanine <=> L-glutamate + keto-phenylpyruvate  (cytosol)
   Genes: 1116053.3.1095_21.peg or 1116053.3.2313_20.peg or 1116053.3.4458_16.peg or 1116053.3.4843_21.peg
   Rhea 25155; KEGG R00694; MetaNetX MNXR102631

16. Phenylpyruvate:Oxygen Oxidoreductase (Hydroxylating, Decarboxylating), EC 1.13.11.27
   O2 + keto-phenylpyruvate => 2-Hydroxyphenylacetate + Carbon dioxide  (cytosol)
   Genes: ECP02999177_RS23390
   Rhea 31110; KEGG R01372; MetaNetX MNXR103126

17. 2-hydroxy-6-ketonona-2,4-dienedioic acid hydrolase, EC 3.7.1.-
   Water + 2-Hydroxy-6-oxonona-2,4-diene-1,9-dioate => proton + 2-Oxopent-4-enoate + Succinate  (cytosol)
   Genes: ECP02999177_RS01675
   MetaNetX MNXR71753

18. 2-oxopent-4-enoate hydratase, EC 4.2.1.80
   Water + 2-Oxopent-4-enoate => 4-Hydroxy-2-oxopentanoate  (cytosol)
   Genes: ECP02999177_RS01680
   MetaNetX MNXR69594

19. 4-hydroxy-2-oxopentanoate aldolase, EC 4.1.3.39
   4-Hydroxy-2-oxopentanoate => Acetaldehyde + Pyruvate  (cytosol)
   Genes: ECP02999177_RS01690
   MetaNetX MNXR2997

20. 2-hydroxy-6-ketononotrienedioate hydrolase, EC 3.7.1.14
   Water + 2-hydroxy-6-ketononatrienedioate => Fumarate + proton + 2-Oxopent-4-enoate  (cytosol)
   Genes: ECP02999177_RS01675
   MetaNetX MNXR79300

21. Melilotate 3-monooxygenase, EC 1.14.13.4
   proton + Melilotate + Nicotinamide adenine dinucleotide - reduced + O2 => 3-(2,3-Dihydroxyphenyl)propanoate + Water + Nicotinamide adenine dinucleotide  (cytosol)
   Genes: ECP02999177_RS01665
   MetaNetX MNXR7422

22. Phenylpropanoate Dioxygenase, EC 1.14.12.19
   proton + Nicotinamide adenine dinucleotide - reduced + O2 + Phenylpropanoate => cis-3-(3-carboxyethyl)-3,5-cyclohexadiene-1,2-diol + Nicotinamide adenine dinucleotide  (cytosol)
   Genes: ECP02999177_RS14235 or ECP02999177_RS14240 or (ECP02999177_RS14245 and ECP02999177_RS14255)
   MetaNetX MNXR4410

23. 2,3-dihydroxyphenylpropionate dehydrogenase, EC 1.3.1.87
   cis-3-(3-carboxyethyl)-3,5-cyclohexadiene-1,2-diol + Nicotinamide adenine dinucleotide => 3-(2,3-Dihydroxyphenyl)propanoate + proton + Nicotinamide adenine dinucleotide - reduced  (cytosol)
   Genes: ECP02999177_RS14250
   MetaNetX MNXR1582

24. Phenylacetaldehyde:NAD+ Oxidoreductase Phenylalanine Metabolism Styrene Degradation, EC 1.2.1.5
   Water + Nicotinamide adenine dinucleotide + phenylacetaldehyde => 2 proton + Nicotinamide adenine dinucleotide - reduced + phenylacetate  (cytosol)
   Genes: ECP02999177_RS07945
   MetaNetX MNXR652

25. Phenylacetate Coenzyme A Ligase, EC 6.2.1.30
   ATP + Coenzyme A + phenylacetate => AMP + phenylacetyl-CoA(4-) + Diphosphate  (cytosol)
   Genes: ECP02999177_RS08010
   Rhea 20959; KEGG R02539; MetaNetX MNXR102315

26. predicted multicomponent oxygenase/reductase subunit for phenylacetic acid degradation, EC 1.14.13.149
   Water + O2 + phenylacetyl-CoA(4-) => cis-dihydrodiol derivative of phenylacetyl-CoA  (cytosol)

27. Beta-ketoadipyl-CoA thiolase, EC 2.3.1.16
   Coenzyme A + cis-dihydrodiol derivative of phenylacetyl-CoA + Water => Acetyl-CoA + 3-hydroxyadipyl-CoA  (cytosol)

Subsystem: Phenylalanine metabolism